One subsystem of AGORA2 Escherichia coli UMNK88, a genome-scale metabolic model of Escherichia coli UMNK88, version 2.01: 25 reactions and 37 genes.

- Acetaldehyde + CoA + NAD+ <=> Acetyl-CoA + H+ + NADH in the cytosol. acetaldehyde dehydrogenase (acetylating) (EC 1.2.1.10), encoded by UMNK88_RS07685 or UMNK88_RS15185. MetaNetX MNXR353.
- Acetyl-CoA + Carboxybiotin-carboxyl-carrier protein => Holocarboxylase (biotin covalent bound to Lys residue of apoC) + Malonyl-CoA in the cytosol. Acetyl-CoA:carbon-dioxide ligase (ADP-forming) (EC 6.4.1.2), encoded by UMNK88_RS00945 and UMNK88_RS14250. MetaNetX MNXR48676.
- Acetyl-CoA + CO2 + Reduced ferredoxin <=> CoA + Oxidized ferredoxin + H+ + Pyruvate in the cytosol. Pyruvate-flavodoxin oxidoreductase (EC 1.2.7.-) (EC 1.2.7.1), encoded by UMNK88_RS08790. MetaNetX MNXR84837.
- D-lactate + NAD+ <=> H+ + NADH + Pyruvate in the cytosol. D-Lactate Dehydrogenase (EC 1.1.1.28), encoded by UMNK88_RS13310 or UMNK88_RS08805. Rhea 16372; KEGG R00704; MetaNetX MNXR101037.
- CoA + Pyruvate => Acetyl-CoA + Formate in the cytosol. pyruvate formate lyase (EC 2.3.1.54), encoded by (UMNK88_RS04275 or UMNK88_RS23775 or UMNK88_RS05165 or UMNK88_RS19255) or (UMNK88_RS23780 or UMNK88_RS05160 or UMNK88_RS04280). MetaNetX MNXR4175.
- Acetyl-CoA + phosphate <=> Acetyl phosphate + CoA in the cytosol. phosphotransacetylase (EC 2.3.1.8), encoded by UMNK88_RS14155. MetaNetX MNXR4502.
- Acetate + ATP <=> Acetyl phosphate + ADP in the cytosol. acetate kinase (EC 2.7.2.1), encoded by UMNK88_RS14150 or UMNK88_RS19260. MetaNetX MNXR390.
- Acetyl phosphate + H2O => Acetate + H+ + phosphate in the cytosol. acylphosphatase (2) (EC 3.6.1.7), encoded by UMNK88_RS05505. MetaNetX MNXR461.
- Formate + H+ => CO2 + Hydrogen in the cytosol. Formate-hydrogen lyase (EC 1.2.1.2, 1.12.1.2), no gene assigned. MetaNetX MNXR68996.
- H2O + Pyruvate + Ubiquinone-8 => Acetate + CO2 + Ubiquinol-8 in the cytosol. pyruvate oxidase (EC 1.2.2.2), encoded by UMNK88_RS04750. MetaNetX MNXR55841.
- (R)-Acetoin + NAD+ => Diacetyl + H+ + NADH in the cytosol. acetoin dehydrogenase (EC 1.1.1.5), encoded by UMNK88_RS26600. MetaNetX MNXR15024.
- CO2 + NADH + Succinyl-CoA => 2-Oxoglutarate + CoA + NAD+ in the cytosol. 2-Oxogluterate synthase (EC 1.2.4.2, 1.8.1.4, 2.3.1.61), encoded by UMNK88_RS03765 or UMNK88_RS03770. MetaNetX MNXR595.
- D-Glyceraldehyde + H+ + NADH <=> Glycerol + NAD+ in the cytosol. alcohol dehydrogenase (glycerol) (EC 1.1.1.1), encoded by UMNK88_RS07685 or UMNK88_RS01870 or UMNK88_RS21740 or UMNK88_RS09275 or UMNK88_RS25820. MetaNetX MNXR68334.
- H2O + (S)-lactaldehyde + NAD+ => 2 H+ + L-lactate + NADH in the cytosol. Lactaldehyde Dehydrogenase (EC 1.2.1.22), encoded by UMNK88_RS21735 or UMNK88_RS08945. Rhea 14280; KEGG R01446; MetaNetX MNXR101018.
- 2 Ferricytochrome c + L-lactate => 2 Ferrocytochrome C + 2 H+ + Pyruvate in the cytosol. L-Lactate dehydrogenase, irreversible, encoded by UMNK88_RS21830.
- L-lactate + Ubiquinone-8 => Pyruvate + Ubiquinol-8 in the cytosol. L-Lactate dehydrogenase (ubiquinone) (EC 1.1.2.3), encoded by UMNK88_RS21830. MetaNetX MNXR55668.
- L-lactate + Menaquinone 8 => Menaquinol 8 + Pyruvate in the cytosol. L-Lactate dehydrogenase (menaquinone) (EC 1.1.2.3), encoded by UMNK88_RS21830. MetaNetX MNXR69304.
- L-malate + NADP+ => CO2 + NADPH + Pyruvate in the cytosol. Malic Enzyme (NADP) (EC 1.1.1.40), encoded by UMNK88_RS15225. Rhea 18256; KEGG R00216; MetaNetX MNXR101443.
- H+ + Oxaloacetate + phosphate <=> CO2 + H2O + Phosphoenolpyruvate in the cytosol. phosphoenolpyruvate carboxylase, reversible (EC 4.1.1.31), encoded by UMNK88_RS23800. MetaNetX MNXR4381.
- glycerone + Phosphoenolpyruvate => Dihydroxyacetone phosphate + Pyruvate in the cytosol. Dihydroxyacetone phosphotransferase (EC 2.7.1.121), encoded by UMNK88_RS07450 or UMNK88_RS07450 or UMNK88_RS07450 or UMNK88_RS07455 or UMNK88_RS07450 or UMNK88_RS07460. MetaNetX MNXR1539.
- Dihydroxyacetone phosphate => methylglyoxal + phosphate in the cytosol. Methylglyoxal Synthase (EC 4.2.3.3), encoded by UMNK88_RS05475. Rhea 17940; KEGG R01016; MetaNetX MNXR101551.
- Reduced glutathione + methylglyoxal => (R)-S-lactoylglutathionate(1-) in the cytosol. Lactoylglutathione Lyase (EC 4.4.1.5), encoded by UMNK88_RS10445. Rhea 19072; KEGG R02530; MetaNetX MNXR100355.
- H2O + (R)-S-lactoylglutathionate(1-) => Reduced glutathione + H+ + D-lactate in the cytosol. Hydroxyacylglutathione Hydrolase (EC 3.1.2.6), encoded by UMNK88_RS01085. Rhea 25248; KEGG R01736; MetaNetX MNXR100353.
- 2 Ferricytochrome c + D-lactate => 2 Ferrocytochrome C + 2 H+ + Pyruvate in the cytosol. D-Lactate dehydrogenase irreversible (EC 1.1.2.4, 1.1.2.5), encoded by UMNK88_RS08805 or UMNK88_RS13310. MetaNetX MNXR68632.
- D-lactate + Ubiquinone-8 => Pyruvate + Ubiquinol-8 in the cytosol. D-lactate dehydrogenase (EC 1.1.2.4), encoded by UMNK88_RS08805 or UMNK88_RS13310. MetaNetX MNXR69308.

Genes: UMNK88_RS07685, UMNK88_RS15185, UMNK88_RS00945, UMNK88_RS14250, UMNK88_RS14150, UMNK88_RS19260, UMNK88_RS26600, UMNK88_RS05505, UMNK88_RS03765, UMNK88_RS03770, UMNK88_RS01870, UMNK88_RS21740, UMNK88_RS09275, UMNK88_RS25820, UMNK88_RS07450, UMNK88_RS07455, UMNK88_RS07460, UMNK88_RS08805, UMNK88_RS13310, UMNK88_RS01085, UMNK88_RS21735, UMNK88_RS08945, UMNK88_RS10445, UMNK88_RS21830, UMNK88_RS15225, UMNK88_RS05475, UMNK88_RS04275, UMNK88_RS23775, UMNK88_RS05165, UMNK88_RS19255, UMNK88_RS23780, UMNK88_RS05160, UMNK88_RS04280, UMNK88_RS08790, UMNK88_RS04750, UMNK88_RS23800, UMNK88_RS14155

Subsystem: Pyruvate metabolism